One subsystem of ecModel_batch (SysBioChalmers/EnzymeConstrained_humanModels), a genome-scale metabolic model of Homo sapiens: 316 reactions and 84 genes (part 2 of 2).

162. (No2)
   2.8607e-07 prot_O15327 [extracellular] + pmet_HMR_6570 [cytosol] → 1D-myo-inositol-3-phosphate [cytosol] + Pi [cytosol]
   Genes: INPP4B

163. (No2)
   9.6848e-07 prot_Q9BT40 [extracellular] + pmet_HMR_6565 [cytosol] → 1D-myo-inositol-1,3,4-trisphosphate [cytosol] + Pi [cytosol]
   Genes: INPP5K

164. (No3)
   pmet_HMR_6565 [cytosol] + 2.8607e-07 prot_Q92835 [extracellular] → 1D-myo-inositol-1,3,4-trisphosphate [cytosol] + Pi [cytosol]
   Genes: INPP5D

165. (No2)
   pmet_HMR_6563 [cytosol] + 0.00025253 prot_P23677 [extracellular] → 1D-myo-inositol-1,3,4,5-tetrakisphosphate [cytosol] + ADP [cytosol] + H+ [cytosol]
   Genes: ITPKA

166. (No3)
   pmet_HMR_6563 [cytosol] + 0.00025253 prot_P27987 [extracellular] → 1D-myo-inositol-1,3,4,5-tetrakisphosphate [cytosol] + ADP [cytosol] + H+ [cytosol]
   Genes: ITPKB

167. (No2)
   3.2051e-07 prot_P19174 [extracellular] + pmet_HMR_6559 [cytosol] → 1,2-diacylglycerol-LD-PI pool [cytosol] + D-myo-inositol-1,4,5-trisphosphate [cytosol] + H+ [cytosol]
   Genes: PLCG1

168. (No3)
   3.2051e-07 prot_Q00722 [extracellular] + pmet_HMR_6559 [cytosol] → 1,2-diacylglycerol-LD-PI pool [cytosol] + D-myo-inositol-1,4,5-trisphosphate [cytosol] + H+ [cytosol]
   Genes: PLCB2

169. (No4)
   3.2051e-07 prot_Q9P212 [extracellular] + pmet_HMR_6559 [cytosol] → 1,2-diacylglycerol-LD-PI pool [cytosol] + D-myo-inositol-1,4,5-trisphosphate [cytosol] + H+ [cytosol]
   Genes: PLCE1

170. (No5)
   3.2051e-07 prot_Q01970 [extracellular] + pmet_HMR_6559 [cytosol] → 1,2-diacylglycerol-LD-PI pool [cytosol] + D-myo-inositol-1,4,5-trisphosphate [cytosol] + H+ [cytosol]
   Genes: PLCB3

171. (No6)
   3.2051e-07 prot_Q9UPR0 [extracellular] + pmet_HMR_6559 [cytosol] → 1,2-diacylglycerol-LD-PI pool [cytosol] + D-myo-inositol-1,4,5-trisphosphate [cytosol] + H+ [cytosol]
   Genes: PLCL2

172. (No7)
   3.2051e-07 prot_Q8N3E9 [extracellular] + pmet_HMR_6559 [cytosol] → 1,2-diacylglycerol-LD-PI pool [cytosol] + D-myo-inositol-1,4,5-trisphosphate [cytosol] + H+ [cytosol]
   Genes: PLCD3

173. (No8)
   3.2051e-07 prot_P51178 [extracellular] + pmet_HMR_6559 [cytosol] → 1,2-diacylglycerol-LD-PI pool [cytosol] + D-myo-inositol-1,4,5-trisphosphate [cytosol] + H+ [cytosol]
   Genes: PLCD1

174. (No9)
   3.2051e-07 prot_P16885 [extracellular] + pmet_HMR_6559 [cytosol] → 1,2-diacylglycerol-LD-PI pool [cytosol] + D-myo-inositol-1,4,5-trisphosphate [cytosol] + H+ [cytosol]
   Genes: ENSG00000197943

175. (No10)
   3.2051e-07 prot_Q0VAA5 [extracellular] + pmet_HMR_6559 [cytosol] → 1,2-diacylglycerol-LD-PI pool [cytosol] + D-myo-inositol-1,4,5-trisphosphate [cytosol] + H+ [cytosol]
   Genes: PLCXD2

176. (No2)
   0.00060106 prot_Q5T9C9 [extracellular] + pmet_HMR_6595 [cytosol] → ADP [cytosol] + H+ [cytosol] + phosphatidylinositol-3,4,5-trisphosphate [cytosol]
   Genes: PIP5KL1

177. (No3)
   0.00060106 prot_O60331 [extracellular] + pmet_HMR_6595 [cytosol] → ADP [cytosol] + H+ [cytosol] + phosphatidylinositol-3,4,5-trisphosphate [cytosol]
   Genes: PIP5K1C

178. (No2)
   pmet_HMR_6553 [cytosol] + 2.8607e-07 prot_Q86T03 [extracellular] → 1-phosphatidyl-1D-myo-inositol-5-phosphate [cytosol] + Pi [cytosol]
   Genes: PIP4P1

179. (No2)
   pmet_HMR_6551 [cytosol] + 0.00060106 prot_Q5T9C9 [extracellular] → ADP [cytosol] + H+ [cytosol] + phosphatidylinositol-4,5-bisphosphate [cytosol]
   Genes: PIP5KL1

180. (No3)
   pmet_HMR_6551 [cytosol] + 0.00060106 prot_O60331 [extracellular] → ADP [cytosol] + H+ [cytosol] + phosphatidylinositol-4,5-bisphosphate [cytosol]
   Genes: PIP5K1C

181. (arm)
   1-phosphatidyl-1D-myo-inositol-4-phosphate + H2O → pmet_HMR_8822  (cytosol)
   Genes: PLCD4 or PLCG1 or PLCB2 or PLCE1 or PLCB3 or PLCL2 or PLCD3 or PLCD1 or ENSG00000197943 or PLCXD2

182. (No1)
   3.2051e-07 prot_Q9BRC7 [extracellular] + pmet_HMR_8822 [cytosol] → 1,2-diacylglycerol-LD-PI pool [cytosol] + 1D-myo-inositol-1,4-bisphosphate [cytosol] + H+ [cytosol]
   Genes: PLCD4

183. (No2)
   3.2051e-07 prot_P19174 [extracellular] + pmet_HMR_8822 [cytosol] → 1,2-diacylglycerol-LD-PI pool [cytosol] + 1D-myo-inositol-1,4-bisphosphate [cytosol] + H+ [cytosol]
   Genes: PLCG1

184. (No3)
   3.2051e-07 prot_Q00722 [extracellular] + pmet_HMR_8822 [cytosol] → 1,2-diacylglycerol-LD-PI pool [cytosol] + 1D-myo-inositol-1,4-bisphosphate [cytosol] + H+ [cytosol]
   Genes: PLCB2

185. (No4)
   3.2051e-07 prot_Q9P212 [extracellular] + pmet_HMR_8822 [cytosol] → 1,2-diacylglycerol-LD-PI pool [cytosol] + 1D-myo-inositol-1,4-bisphosphate [cytosol] + H+ [cytosol]
   Genes: PLCE1

186. (No5)
   3.2051e-07 prot_Q01970 [extracellular] + pmet_HMR_8822 [cytosol] → 1,2-diacylglycerol-LD-PI pool [cytosol] + 1D-myo-inositol-1,4-bisphosphate [cytosol] + H+ [cytosol]
   Genes: PLCB3

187. (No6)
   3.2051e-07 prot_Q9UPR0 [extracellular] + pmet_HMR_8822 [cytosol] → 1,2-diacylglycerol-LD-PI pool [cytosol] + 1D-myo-inositol-1,4-bisphosphate [cytosol] + H+ [cytosol]
   Genes: PLCL2

188. (No7)
   3.2051e-07 prot_Q8N3E9 [extracellular] + pmet_HMR_8822 [cytosol] → 1,2-diacylglycerol-LD-PI pool [cytosol] + 1D-myo-inositol-1,4-bisphosphate [cytosol] + H+ [cytosol]
   Genes: PLCD3

189. (No8)
   3.2051e-07 prot_P51178 [extracellular] + pmet_HMR_8822 [cytosol] → 1,2-diacylglycerol-LD-PI pool [cytosol] + 1D-myo-inositol-1,4-bisphosphate [cytosol] + H+ [cytosol]
   Genes: PLCD1

190. (No9)
   3.2051e-07 prot_P16885 [extracellular] + pmet_HMR_8822 [cytosol] → 1,2-diacylglycerol-LD-PI pool [cytosol] + 1D-myo-inositol-1,4-bisphosphate [cytosol] + H+ [cytosol]
   Genes: ENSG00000197943

191. (No10)
   3.2051e-07 prot_Q0VAA5 [extracellular] + pmet_HMR_8822 [cytosol] → 1,2-diacylglycerol-LD-PI pool [cytosol] + 1D-myo-inositol-1,4-bisphosphate [cytosol] + H+ [cytosol]
   Genes: PLCXD2

192. (No2)
   0.00060106 prot_Q5T9C9 [extracellular] + pmet_HMR_8813 [cytosol] → 1-phosphatidyl-1D-myo-inositol-3,4-bisphosphate [cytosol] + ADP [cytosol] + H+ [cytosol]
   Genes: PIP5KL1

193. (No3)
   0.00060106 prot_O60331 [extracellular] + pmet_HMR_8813 [cytosol] → 1-phosphatidyl-1D-myo-inositol-3,4-bisphosphate [cytosol] + ADP [cytosol] + H+ [cytosol]
   Genes: PIP5K1C

194. (arm)
   1-phosphatidyl-1D-myo-inositol-3-phosphate + ATP → pmet_HMR_8815  (cytosol)
   Genes: PIP5K1A or PIP5KL1 or PIP5K1C

195. (No1)
   0.00060106 prot_Q99755 [extracellular] + pmet_HMR_8815 [cytosol] → ADP [cytosol] + H+ [cytosol] + phosphatidylinositol-3,5-bisphosphate [cytosol]
   Genes: PIP5K1A

196. (No2)
   0.00060106 prot_Q5T9C9 [extracellular] + pmet_HMR_8815 [cytosol] → ADP [cytosol] + H+ [cytosol] + phosphatidylinositol-3,5-bisphosphate [cytosol]
   Genes: PIP5KL1

197. (No3)
   0.00060106 prot_O60331 [extracellular] + pmet_HMR_8815 [cytosol] → ADP [cytosol] + H+ [cytosol] + phosphatidylinositol-3,5-bisphosphate [cytosol]
   Genes: PIP5K1C

198. (No2)
   pmet_HMR_6545 [cytosol] + 1.5432e-05 prot_Q9NRX4 [extracellular] → 1-phosphatidyl-1D-myo-inositol-3-phosphate [cytosol] + Pi [cytosol]
   Genes: PHPT1

199. (No3)
   pmet_HMR_6545 [cytosol] + 2.8607e-07 prot_Q13613 [extracellular] → 1-phosphatidyl-1D-myo-inositol-3-phosphate [cytosol] + Pi [cytosol]
   Genes: MTMR1

200. (No4)
   pmet_HMR_6545 [cytosol] + 2.8607e-07 prot_Q13614 [extracellular] → 1-phosphatidyl-1D-myo-inositol-3-phosphate [cytosol] + Pi [cytosol]
   Genes: MTMR2

201. (No5)
   pmet_HMR_6545 [cytosol] + 2.8607e-07 prot_Q86UY8 [extracellular] → 1-phosphatidyl-1D-myo-inositol-3-phosphate [cytosol] + Pi [cytosol]
   Genes: NT5DC3

202. (No6)
   pmet_HMR_6545 [cytosol] + 2.8607e-07 prot_Q92562 [extracellular] → 1-phosphatidyl-1D-myo-inositol-3-phosphate [cytosol] + Pi [cytosol]
   Genes: FIG4

203. (No7)
   2.8607e-07 prot_Q8TCD5 [extracellular] + pmet_HMR_6545 [cytosol] → 1-phosphatidyl-1D-myo-inositol-3-phosphate [cytosol] + Pi [cytosol]
   Genes: NT5C

204. (No8)
   2.8607e-07 prot_Q9BX95 [extracellular] + pmet_HMR_6545 [cytosol] → 1-phosphatidyl-1D-myo-inositol-3-phosphate [cytosol] + Pi [cytosol]
   Genes: SGPP1

205. (No9)
   pmet_HMR_6545 [cytosol] + 2.8607e-07 prot_Q05D32 [extracellular] → 1-phosphatidyl-1D-myo-inositol-3-phosphate [cytosol] + Pi [cytosol]
   Genes: CTDSPL2

206. (No10)
   pmet_HMR_6545 [cytosol] + 2.8607e-07 prot_Q9Y217 [extracellular] → 1-phosphatidyl-1D-myo-inositol-3-phosphate [cytosol] + Pi [cytosol]
   Genes: MTMR6

207. (No11)
   2.8607e-07 prot_O75319 [extracellular] + pmet_HMR_6545 [cytosol] → 1-phosphatidyl-1D-myo-inositol-3-phosphate [cytosol] + Pi [cytosol]
   Genes: DUSP11

208. (No12)
   2.8607e-07 prot_A2A3K4 [extracellular] + pmet_HMR_6545 [cytosol] → 1-phosphatidyl-1D-myo-inositol-3-phosphate [cytosol] + Pi [cytosol]
   Genes: PTPDC1

209. (No13)
   pmet_HMR_6545 [cytosol] + 2.8607e-07 prot_Q8NCE2 [extracellular] → 1-phosphatidyl-1D-myo-inositol-3-phosphate [cytosol] + Pi [cytosol]
   Genes: MTMR14

210. (No14)
   pmet_HMR_6545 [cytosol] + 2.8607e-07 prot_O15357 [extracellular] → 1-phosphatidyl-1D-myo-inositol-3-phosphate [cytosol] + Pi [cytosol]
   Genes: INPPL1

211. (No15)
   pmet_HMR_6545 [cytosol] + 0.00019841 prot_Q10713 [extracellular] → 1-phosphatidyl-1D-myo-inositol-3-phosphate [cytosol] + Pi [cytosol]
   Genes: PMPCA

212. (No16)
   pmet_HMR_6545 [cytosol] + 1.712e-05 prot_Q9Y2H2 [extracellular] → 1-phosphatidyl-1D-myo-inositol-3-phosphate [cytosol] + Pi [cytosol]
   Genes: INPP5F

213. (No17)
   2.8607e-07 prot_Q9NPB1 [extracellular] + pmet_HMR_6545 [cytosol] → 1-phosphatidyl-1D-myo-inositol-3-phosphate [cytosol] + Pi [cytosol]
   Genes: NT5M

214. (No18)
   pmet_HMR_6545 [cytosol] + 2.8607e-07 prot_Q8IY26 [extracellular] → 1-phosphatidyl-1D-myo-inositol-3-phosphate [cytosol] + Pi [cytosol]
   Genes: PLPP6

215. (No19)
   pmet_HMR_6545 [cytosol] + 2.8607e-07 prot_Q9NTJ5 [extracellular] → 1-phosphatidyl-1D-myo-inositol-3-phosphate [cytosol] + Pi [cytosol]
   Genes: SACM1L

216. (No20)
   pmet_HMR_6545 [cytosol] + 2.8607e-07 prot_Q86V88 [extracellular] → 1-phosphatidyl-1D-myo-inositol-3-phosphate [cytosol] + Pi [cytosol]
   Genes: MDP1

217. (No2)
   pmet_HMR_6549 [cytosol] + 2.8607e-07 prot_O15327 [extracellular] → 1-phosphatidyl-1D-myo-inositol-3-phosphate [cytosol] + Pi [cytosol]
   Genes: INPP4B

218. (No2)
   pmet_HMR_6552 [cytosol] + 0.00012816 prot_Q01968 [extracellular] → 1-phosphatidyl-1D-myo-inositol-4-phosphate [cytosol] + Pi [cytosol]
   Genes: OCRL

219. (No3)
   pmet_HMR_6552 [cytosol] + 0.00012816 prot_Q9NRR6 [extracellular] → 1-phosphatidyl-1D-myo-inositol-4-phosphate [cytosol] + Pi [cytosol]
   Genes: INPP5E

220. (No4)
   pmet_HMR_6552 [cytosol] + 0.00012816 prot_O43426 [extracellular] → 1-phosphatidyl-1D-myo-inositol-4-phosphate [cytosol] + Pi [cytosol]
   Genes: SYNJ1

221. (No5)
   pmet_HMR_6552 [cytosol] + 0.00012816 prot_P32019 [extracellular] → 1-phosphatidyl-1D-myo-inositol-4-phosphate [cytosol] + Pi [cytosol]
   Genes: INPP5B

222. (No2)
   pmet_HMR_6554 [cytosol] + 0.026455 prot_Q8TBX8 [extracellular] → ADP [cytosol] + H+ [cytosol] + phosphatidylinositol-4,5-bisphosphate [cytosol]
   Genes: PIP4K2C

223. (No3)
   pmet_HMR_6554 [cytosol] + 0.026455 prot_P78356 [extracellular] → ADP [cytosol] + H+ [cytosol] + phosphatidylinositol-4,5-bisphosphate [cytosol]
   Genes: PIP4K2B

224. (No2)
   0.00060106 prot_Q5T9C9 [extracellular] + pmet_HMR_6579 [cytosol] → 1-phosphatidyl-1D-myo-inositol-5-phosphate [cytosol] + ADP [cytosol] + H+ [cytosol]
   Genes: PIP5KL1

225. (No3)
   0.00060106 prot_O60331 [extracellular] + pmet_HMR_6579 [cytosol] → 1-phosphatidyl-1D-myo-inositol-5-phosphate [cytosol] + ADP [cytosol] + H+ [cytosol]
   Genes: PIP5K1C

226. (No2)
   1.5432e-05 prot_Q9NRX4 [extracellular] + pmet_HMR_6547 [cytosol] → PI pool [cytosol] + Pi [cytosol]
   Genes: PHPT1

227. (No3)
   2.8607e-07 prot_Q13613 [extracellular] + pmet_HMR_6547 [cytosol] → PI pool [cytosol] + Pi [cytosol]
   Genes: MTMR1

228. (No4)
   2.8607e-07 prot_Q13614 [extracellular] + pmet_HMR_6547 [cytosol] → PI pool [cytosol] + Pi [cytosol]
   Genes: MTMR2

229. (No5)
   2.8607e-07 prot_Q86UY8 [extracellular] + pmet_HMR_6547 [cytosol] → PI pool [cytosol] + Pi [cytosol]
   Genes: NT5DC3

230. (No6)
   2.8607e-07 prot_Q92562 [extracellular] + pmet_HMR_6547 [cytosol] → PI pool [cytosol] + Pi [cytosol]
   Genes: FIG4

231. (No7)
   2.8607e-07 prot_Q8TCD5 [extracellular] + pmet_HMR_6547 [cytosol] → PI pool [cytosol] + Pi [cytosol]
   Genes: NT5C

232. (No8)
   2.8607e-07 prot_Q9BX95 [extracellular] + pmet_HMR_6547 [cytosol] → PI pool [cytosol] + Pi [cytosol]
   Genes: SGPP1

233. (No9)
   2.8607e-07 prot_Q05D32 [extracellular] + pmet_HMR_6547 [cytosol] → PI pool [cytosol] + Pi [cytosol]
   Genes: CTDSPL2

234. (No10)
   2.8607e-07 prot_Q9Y217 [extracellular] + pmet_HMR_6547 [cytosol] → PI pool [cytosol] + Pi [cytosol]
   Genes: MTMR6

235. (No11)
   2.8607e-07 prot_O75319 [extracellular] + pmet_HMR_6547 [cytosol] → PI pool [cytosol] + Pi [cytosol]
   Genes: DUSP11

236. (No12)
   2.8607e-07 prot_A2A3K4 [extracellular] + pmet_HMR_6547 [cytosol] → PI pool [cytosol] + Pi [cytosol]
   Genes: PTPDC1

237. (No13)
   2.8607e-07 prot_Q8NCE2 [extracellular] + pmet_HMR_6547 [cytosol] → PI pool [cytosol] + Pi [cytosol]
   Genes: MTMR14

238. (No14)
   2.8607e-07 prot_O15357 [extracellular] + pmet_HMR_6547 [cytosol] → PI pool [cytosol] + Pi [cytosol]
   Genes: INPPL1

239. (No15)
   0.00019841 prot_Q10713 [extracellular] + pmet_HMR_6547 [cytosol] → PI pool [cytosol] + Pi [cytosol]
   Genes: PMPCA

240. (No16)
   1.712e-05 prot_Q9Y2H2 [extracellular] + pmet_HMR_6547 [cytosol] → PI pool [cytosol] + Pi [cytosol]
   Genes: INPP5F

241. (No17)
   2.8607e-07 prot_Q9NPB1 [extracellular] + pmet_HMR_6547 [cytosol] → PI pool [cytosol] + Pi [cytosol]
   Genes: NT5M

242. (No18)
   2.8607e-07 prot_Q8IY26 [extracellular] + pmet_HMR_6547 [cytosol] → PI pool [cytosol] + Pi [cytosol]
   Genes: PLPP6

243. (No19)
   2.8607e-07 prot_Q9NTJ5 [extracellular] + pmet_HMR_6547 [cytosol] → PI pool [cytosol] + Pi [cytosol]
   Genes: SACM1L

244. (No20)
   2.8607e-07 prot_Q86V88 [extracellular] + pmet_HMR_6547 [cytosol] → PI pool [cytosol] + Pi [cytosol]
   Genes: MDP1

245. (No2)
   pmet_HMR_6546 [cytosol] + 0.00010028 prot_Q9UBF8 [extracellular] → 1-phosphatidyl-1D-myo-inositol-4-phosphate [cytosol] + ADP [cytosol] + H+ [cytosol]
   Genes: PI4KB

246. (No3)
   pmet_HMR_6546 [cytosol] + 0.00010028 prot_Q9BTU6 [extracellular] → 1-phosphatidyl-1D-myo-inositol-4-phosphate [cytosol] + ADP [cytosol] + H+ [cytosol]
   Genes: PI4K2A

247. (No4)
   pmet_HMR_6546 [cytosol] + 0.00010028 prot_P42356 [extracellular] → 1-phosphatidyl-1D-myo-inositol-4-phosphate [cytosol] + ADP [cytosol] + H+ [cytosol]
   Genes: PI4KA

248. (No2)
   pmet_HMR_6543 [cytosol] + 2.8607e-07 prot_Q13496 [extracellular] → PI pool [cytosol] + Pi [cytosol]
   Genes: MTM1

249. (arm)
   ATP + PI pool → pmet_HMR_6580  (Golgi apparatus)
   Genes: PIP5K1A or PIP5KL1 or PIP5K1C

250. (No1)
   0.00060106 prot_Q99755 [extracellular] + pmet_HMR_6580 [Golgi apparatus] → 1-phosphatidyl-1D-myo-inositol-5-phosphate [Golgi apparatus] + ADP [Golgi apparatus] + H+ [Golgi apparatus]
   Genes: PIP5K1A

251. (No1)
   1-phosphatidyl-1D-myo-inositol-5-phosphate [Golgi apparatus] + H2O [Golgi apparatus] + 1.0767e-06 prot_P60484 [extracellular] → PI pool [Golgi apparatus] + Pi [Golgi apparatus]
   Genes: PTEN

252. (No2)
   0.00060106 prot_Q5T9C9 [extracellular] + pmet_HMR_6580 [Golgi apparatus] → 1-phosphatidyl-1D-myo-inositol-5-phosphate [Golgi apparatus] + ADP [Golgi apparatus] + H+ [Golgi apparatus]
   Genes: PIP5KL1

253. (No3)
   0.00060106 prot_O60331 [extracellular] + pmet_HMR_6580 [Golgi apparatus] → 1-phosphatidyl-1D-myo-inositol-5-phosphate [Golgi apparatus] + ADP [Golgi apparatus] + H+ [Golgi apparatus]
   Genes: PIP5K1C

254. (arm)
   ATP + PI pool → pmet_HMR_6581  (endoplasmic reticulum)
   Genes: PIP5K1A or PIP5KL1 or PIP5K1C

255. (No1)
   0.00060106 prot_Q99755 [extracellular] + pmet_HMR_6581 [endoplasmic reticulum] → 1-phosphatidyl-1D-myo-inositol-5-phosphate [endoplasmic reticulum] + ADP [endoplasmic reticulum] + H+ [endoplasmic reticulum]
   Genes: PIP5K1A

256. (No1)
   1-phosphatidyl-1D-myo-inositol-5-phosphate [endoplasmic reticulum] + H2O [endoplasmic reticulum] + 1.0767e-06 prot_P60484 [extracellular] → PI pool [endoplasmic reticulum] + Pi [endoplasmic reticulum]
   Genes: PTEN

257. (No2)
   0.00060106 prot_Q5T9C9 [extracellular] + pmet_HMR_6581 [endoplasmic reticulum] → 1-phosphatidyl-1D-myo-inositol-5-phosphate [endoplasmic reticulum] + ADP [endoplasmic reticulum] + H+ [endoplasmic reticulum]
   Genes: PIP5KL1

258. (No3)
   0.00060106 prot_O60331 [extracellular] + pmet_HMR_6581 [endoplasmic reticulum] → 1-phosphatidyl-1D-myo-inositol-5-phosphate [endoplasmic reticulum] + ADP [endoplasmic reticulum] + H+ [endoplasmic reticulum]
   Genes: PIP5K1C

259. (No1)
   1D-myo-inositol-1,3,4,5-tetrakisphosphate [nucleus] + ATP [nucleus] + 0.00014119 prot_Q8NFU5 [extracellular] → 1D-myo-inositol-1,3,4,5,6-pentakisphosphate [nucleus] + ADP [nucleus] + H+ [nucleus]
   Genes: IPMK

260. (No1)
   1D-myo-inositol-1,4,5,6-tetrakisphosphate [nucleus] + ATP [nucleus] + 0.00014119 prot_Q8NFU5 [extracellular] → 1D-myo-inositol-1,3,4,5,6-pentakisphosphate [nucleus] + ADP [nucleus] + H+ [nucleus]
   Genes: IPMK

261. (No1)
   ATP [nucleus] + D-myo-inositol-1,4,5-trisphosphate [nucleus] + 0.00014119 prot_Q8NFU5 [extracellular] → 1D-myo-inositol-1,4,5,6-tetrakisphosphate [nucleus] + ADP [nucleus] + H+ [nucleus]
   Genes: IPMK

262. (No1)
   ATP [nucleus] + D-myo-inositol-1,4,5-trisphosphate [nucleus] + 0.00014119 prot_Q8NFU5 [extracellular] → 1D-myo-inositol-1,3,4,5-tetrakisphosphate [nucleus] + ADP [nucleus] + H+ [nucleus]
   Genes: IPMK

263. (No1)
   H2O [nucleus] + phosphatidylinositol-3,4,5-trisphosphate [nucleus] + 1.0767e-06 prot_P60484 [extracellular] → phosphatidylinositol-4,5-bisphosphate [nucleus] + Pi [nucleus]
   Genes: PTEN

264. (arm)
   ATP + phosphatidylinositol-4,5-bisphosphate → pmet_HMR_8816  (nucleus)
   Genes: PIK3CB or PIK3CA

265. (No1)
   7.7809e-07 prot_P42338 [extracellular] + pmet_HMR_8816 [nucleus] → ADP [nucleus] + H+ [nucleus] + phosphatidylinositol-3,4,5-trisphosphate [nucleus]
   Genes: PIK3CB

266. (arm)
   H2O + phosphatidylinositol-3,4,5-trisphosphate → pmet_HMR_8808  (nucleus)
   Genes: INPPL1 or INPP5D

267. (No1)
   2.8607e-07 prot_O15357 [extracellular] + pmet_HMR_8808 [nucleus] → 1-phosphatidyl-1D-myo-inositol-3,4-bisphosphate [nucleus] + Pi [nucleus]
   Genes: INPPL1

268. (No1)
   1-phosphatidyl-1D-myo-inositol-3,4-bisphosphate [nucleus] + H2O [nucleus] + 2.8607e-07 prot_Q13496 [extracellular] → 1-phosphatidyl-1D-myo-inositol-4-phosphate [nucleus] + Pi [nucleus]
   Genes: MTM1

269. (No1)
   1-phosphatidyl-1D-myo-inositol-4-phosphate [nucleus] + ATP [nucleus] + 7.7809e-07 prot_O00443 [extracellular] + 7.7809e-07 prot_O00750 [extracellular] → 1-phosphatidyl-1D-myo-inositol-3,4-bisphosphate [nucleus] + ADP [nucleus] + H+ [nucleus]
   Genes: PIK3C2A and PIK3C2B

270. (arm)
   1-phosphatidyl-1D-myo-inositol-3,4-bisphosphate + H2O → pmet_HMR_8810  (nucleus)
   Genes: INPP4A or INPP4B

271. (No1)
   2.8607e-07 prot_Q96PE3 [extracellular] + pmet_HMR_8810 [nucleus] → 1-phosphatidyl-1D-myo-inositol-3-phosphate [nucleus] + Pi [nucleus]
   Genes: INPP4A

272. (No1)
   1-phosphatidyl-1D-myo-inositol-3-phosphate [nucleus] + H2O [nucleus] + 2.8607e-07 prot_Q13496 [extracellular] → PI pool [nucleus] + Pi [nucleus]
   Genes: MTM1

273. (No1)
   ATP [nucleus] + PI pool [nucleus] + 0.015035 prot_Q8NEB9 [extracellular] → 1-phosphatidyl-1D-myo-inositol-3-phosphate [nucleus] + ADP [nucleus] + H+ [nucleus]
   Genes: PIK3C3

274. (arm)
   1-phosphatidyl-1D-myo-inositol-3-phosphate + ATP → pmet_HMR_8814  (nucleus)
   Genes: PIP5K1A or PIP5KL1 or PIP5K1C

275. (No1)
   0.00060106 prot_Q99755 [extracellular] + pmet_HMR_8814 [nucleus] → 1-phosphatidyl-1D-myo-inositol-3,4-bisphosphate [nucleus] + ADP [nucleus] + H+ [nucleus]
   Genes: PIP5K1A

276. (arm)
   1-phosphatidyl-1D-myo-inositol-3,4-bisphosphate + ATP → pmet_HMR_8811  (nucleus)
   Genes: PIP5K1A or PIP5KL1 or PIP5K1C

277. (No1)
   0.00060106 prot_Q99755 [extracellular] + pmet_HMR_8811 [nucleus] → ADP [nucleus] + H+ [nucleus] + phosphatidylinositol-3,4,5-trisphosphate [nucleus]
   Genes: PIP5K1A

278. (No2)
   0.00060106 prot_Q5T9C9 [extracellular] + pmet_HMR_8811 [nucleus] → ADP [nucleus] + H+ [nucleus] + phosphatidylinositol-3,4,5-trisphosphate [nucleus]
   Genes: PIP5KL1

279. (No3)
   0.00060106 prot_O60331 [extracellular] + pmet_HMR_8811 [nucleus] → ADP [nucleus] + H+ [nucleus] + phosphatidylinositol-3,4,5-trisphosphate [nucleus]
   Genes: PIP5K1C

280. (No2)
   0.00060106 prot_Q5T9C9 [extracellular] + pmet_HMR_8814 [nucleus] → 1-phosphatidyl-1D-myo-inositol-3,4-bisphosphate [nucleus] + ADP [nucleus] + H+ [nucleus]
   Genes: PIP5KL1

281. (No3)
   0.00060106 prot_O60331 [extracellular] + pmet_HMR_8814 [nucleus] → 1-phosphatidyl-1D-myo-inositol-3,4-bisphosphate [nucleus] + ADP [nucleus] + H+ [nucleus]
   Genes: PIP5K1C

282. (arm)
   ATP + PI pool → pmet_HMR_8830  (nucleus)
   Genes: PI4K2B or PI4KB or PI4K2A or PI4KA

283. (No1)
   0.00010028 prot_Q8TCG2 [extracellular] + pmet_HMR_8830 [nucleus] → 1-phosphatidyl-1D-myo-inositol-4-phosphate [nucleus] + ADP [nucleus] + H+ [nucleus]
   Genes: PI4K2B

284. (arm)
   1-phosphatidyl-1D-myo-inositol-4-phosphate + ATP → pmet_HMR_8821  (nucleus)
   Genes: PIP5K1A or PIP5KL1 or PIP5K1C

285. (No1)
   0.00060106 prot_Q99755 [extracellular] + pmet_HMR_8821 [nucleus] → ADP [nucleus] + H+ [nucleus] + phosphatidylinositol-4,5-bisphosphate [nucleus]
   Genes: PIP5K1A

286. (arm)
   H2O + phosphatidylinositol-4,5-bisphosphate → pmet_HMR_8817  (nucleus)
   Genes: SYNJ2 or OCRL or INPP5E or SYNJ1 or INPP5B

287. (No1)
   0.00012816 prot_O15056 [extracellular] + pmet_HMR_8817 [nucleus] → 1-phosphatidyl-1D-myo-inositol-4-phosphate [nucleus] + Pi [nucleus]
   Genes: SYNJ2

288. (No2)
   0.00012816 prot_Q01968 [extracellular] + pmet_HMR_8817 [nucleus] → 1-phosphatidyl-1D-myo-inositol-4-phosphate [nucleus] + Pi [nucleus]
   Genes: OCRL

289. (No3)
   0.00012816 prot_Q9NRR6 [extracellular] + pmet_HMR_8817 [nucleus] → 1-phosphatidyl-1D-myo-inositol-4-phosphate [nucleus] + Pi [nucleus]
   Genes: INPP5E

290. (No4)
   0.00012816 prot_O43426 [extracellular] + pmet_HMR_8817 [nucleus] → 1-phosphatidyl-1D-myo-inositol-4-phosphate [nucleus] + Pi [nucleus]
   Genes: SYNJ1

291. (No5)
   0.00012816 prot_P32019 [extracellular] + pmet_HMR_8817 [nucleus] → 1-phosphatidyl-1D-myo-inositol-4-phosphate [nucleus] + Pi [nucleus]
   Genes: INPP5B

292. (arm)
   H2O + phosphatidylinositol-4,5-bisphosphate → pmet_HMR_8818  (nucleus)
   Genes: PLCD4 or PLCG1 or PLCB2 or PLCE1 or PLCB3 or PLCD3 or PLCD1 or ENSG00000197943

293. (No1)
   3.2051e-07 prot_Q9BRC7 [extracellular] + pmet_HMR_8818 [nucleus] → D-myo-inositol-1,4,5-trisphosphate [nucleus] + H+ [nucleus] + 1,2-diacylglycerol-LD-PI pool [nucleus]
   Genes: PLCD4

294. (No2)
   3.2051e-07 prot_P19174 [extracellular] + pmet_HMR_8818 [nucleus] → D-myo-inositol-1,4,5-trisphosphate [nucleus] + H+ [nucleus] + 1,2-diacylglycerol-LD-PI pool [nucleus]
   Genes: PLCG1

295. (No3)
   3.2051e-07 prot_Q00722 [extracellular] + pmet_HMR_8818 [nucleus] → D-myo-inositol-1,4,5-trisphosphate [nucleus] + H+ [nucleus] + 1,2-diacylglycerol-LD-PI pool [nucleus]
   Genes: PLCB2

296. (No4)
   3.2051e-07 prot_Q9P212 [extracellular] + pmet_HMR_8818 [nucleus] → D-myo-inositol-1,4,5-trisphosphate [nucleus] + H+ [nucleus] + 1,2-diacylglycerol-LD-PI pool [nucleus]
   Genes: PLCE1

297. (No5)
   3.2051e-07 prot_Q01970 [extracellular] + pmet_HMR_8818 [nucleus] → D-myo-inositol-1,4,5-trisphosphate [nucleus] + H+ [nucleus] + 1,2-diacylglycerol-LD-PI pool [nucleus]
   Genes: PLCB3

298. (No6)
   3.2051e-07 prot_Q8N3E9 [extracellular] + pmet_HMR_8818 [nucleus] → D-myo-inositol-1,4,5-trisphosphate [nucleus] + H+ [nucleus] + 1,2-diacylglycerol-LD-PI pool [nucleus]
   Genes: PLCD3

299. (No7)
   3.2051e-07 prot_P51178 [extracellular] + pmet_HMR_8818 [nucleus] → D-myo-inositol-1,4,5-trisphosphate [nucleus] + H+ [nucleus] + 1,2-diacylglycerol-LD-PI pool [nucleus]
   Genes: PLCD1

300. (No8)
   3.2051e-07 prot_P16885 [extracellular] + pmet_HMR_8818 [nucleus] → D-myo-inositol-1,4,5-trisphosphate [nucleus] + H+ [nucleus] + 1,2-diacylglycerol-LD-PI pool [nucleus]
   Genes: ENSG00000197943

301. (No2)
   0.00060106 prot_Q5T9C9 [extracellular] + pmet_HMR_8821 [nucleus] → ADP [nucleus] + H+ [nucleus] + phosphatidylinositol-4,5-bisphosphate [nucleus]
   Genes: PIP5KL1

302. (No3)
   0.00060106 prot_O60331 [extracellular] + pmet_HMR_8821 [nucleus] → ADP [nucleus] + H+ [nucleus] + phosphatidylinositol-4,5-bisphosphate [nucleus]
   Genes: PIP5K1C

303. (No2)
   0.00010028 prot_Q9UBF8 [extracellular] + pmet_HMR_8830 [nucleus] → 1-phosphatidyl-1D-myo-inositol-4-phosphate [nucleus] + ADP [nucleus] + H+ [nucleus]
   Genes: PI4KB

304. (No3)
   0.00010028 prot_Q9BTU6 [extracellular] + pmet_HMR_8830 [nucleus] → 1-phosphatidyl-1D-myo-inositol-4-phosphate [nucleus] + ADP [nucleus] + H+ [nucleus]
   Genes: PI4K2A

305. (No4)
   0.00010028 prot_P42356 [extracellular] + pmet_HMR_8830 [nucleus] → 1-phosphatidyl-1D-myo-inositol-4-phosphate [nucleus] + ADP [nucleus] + H+ [nucleus]
   Genes: PI4KA

306. (arm)
   ATP + PI pool → pmet_HMR_8831  (nucleus)
   Genes: PIP5K1A or PIP5KL1 or PIP5K1C

307. (No1)
   0.00060106 prot_Q99755 [extracellular] + pmet_HMR_8831 [nucleus] → 1-phosphatidyl-1D-myo-inositol-5-phosphate [nucleus] + ADP [nucleus] + H+ [nucleus]
   Genes: PIP5K1A

308. (arm)
   1-phosphatidyl-1D-myo-inositol-5-phosphate + ATP → pmet_HMR_8826  (nucleus)
   Genes: PIP4K2A or PIP4K2C or PIP4K2B

309. (No1)
   0.026455 prot_P48426 [extracellular] + pmet_HMR_8826 [nucleus] → ADP [nucleus] + H+ [nucleus] + phosphatidylinositol-4,5-bisphosphate [nucleus]
   Genes: PIP4K2A

310. (No2)
   0.026455 prot_Q8TBX8 [extracellular] + pmet_HMR_8826 [nucleus] → ADP [nucleus] + H+ [nucleus] + phosphatidylinositol-4,5-bisphosphate [nucleus]
   Genes: PIP4K2C

311. (No3)
   0.026455 prot_P78356 [extracellular] + pmet_HMR_8826 [nucleus] → ADP [nucleus] + H+ [nucleus] + phosphatidylinositol-4,5-bisphosphate [nucleus]
   Genes: PIP4K2B

312. (No2)
   0.00060106 prot_Q5T9C9 [extracellular] + pmet_HMR_8831 [nucleus] → 1-phosphatidyl-1D-myo-inositol-5-phosphate [nucleus] + ADP [nucleus] + H+ [nucleus]
   Genes: PIP5KL1

313. (No3)
   0.00060106 prot_O60331 [extracellular] + pmet_HMR_8831 [nucleus] → 1-phosphatidyl-1D-myo-inositol-5-phosphate [nucleus] + ADP [nucleus] + H+ [nucleus]
   Genes: PIP5K1C

314. (No2)
   2.8607e-07 prot_O15327 [extracellular] + pmet_HMR_8810 [nucleus] → 1-phosphatidyl-1D-myo-inositol-3-phosphate [nucleus] + Pi [nucleus]
   Genes: INPP4B

315. (No2)
   2.8607e-07 prot_Q92835 [extracellular] + pmet_HMR_8808 [nucleus] → 1-phosphatidyl-1D-myo-inositol-3,4-bisphosphate [nucleus] + Pi [nucleus]
   Genes: INPP5D

316. (No2)
   1.7361 prot_P42336 [extracellular] + pmet_HMR_8816 [nucleus] → ADP [nucleus] + H+ [nucleus] + phosphatidylinositol-3,4,5-trisphosphate [nucleus]
   Genes: PIK3CA

Subsystem: Inositol phosphate metabolism